One subsystem of CP000712 (sDiegoMart/coralme), a genome-scale metabolic model of an organism or community that the file does not name: 6 reactions and 5 genes.
The model file names no subsystems; reactions are grouped by the subsystem or pathway that their identifiers have in BiGG, VMH, KEGG or MetaCyc, so a group may be only a fragment of its pathway.

1. Malate synthase, EC 2.3.3.9
   H2O + Acetyl-CoA + Glyoxylate → H+ + CoA + L-Malate  (cytosol)
   Genes: G_PA14_06290

2. Malic enzyme (NAD), EC 1.1.1.38, 1.1.1.39, 1.1.1.40
   NAD+ + L-Malate → NADH + Pyruvate + CO2  (cytosol)
   Genes: G_PA14_66680

3. Malic enzyme (NADP), EC 1.1.1.40
   NADP+ + L-Malate → NADPH + Pyruvate + CO2  (cytosol)
   Genes: G_PA14_66680

4. Inorganic diphosphatase, EC 3.6.1.1
   H2O + Diphosphate → 2 Phosphate + H+  (cytosol)
   Genes: G_PA14_11690

5. Phosphoenolpyruvate carboxylase, EC 4.1.1.31
   H2O + CO2 + Phosphoenolpyruvate → Phosphate + H+ + Oxaloacetate  (cytosol)
   Genes: G_PA14_16690

6. Phosphoenolpyruvate carboxykinase, EC 4.1.1.49
   ATP + Oxaloacetate → ADP + CO2 + Phosphoenolpyruvate  (cytosol)
   Genes: G_PA14_68580

Subsystem: Anaplerotic Reactions